Phospholipid Biosynthesis CL(14:0/16:0/14:0/16:1(9Z)) (SMP0604505, PW643609)

Organism: Escherichia coli W
Category: Metabolite Pathway / Metabolic
Propagated by homology from PW001871

Summary
Phospholipids are membrane components in E. coli. The major phospholipids of E. coli are phosphatidylethanolamine, phosphatidylglycerol, and cardiolipin. All phospholipids contain sn-glycerol-3-phosphate esterified with fatty acids at the sn-1 and sn-2 positions. The reaction starts from a glycerone phosphate (dihydroxyacetone phosphate) produced in glycolysis. The glycerone phosphate is transformed into an sn-glycerol 3-phosphate (glycerol 3 phosphate) by NADPH-driven glycerol-3-phosphate dehydrogenase. sn-Glycerol 3-phosphate is transformed to a 1-acyl-sn-glycerol 3-phosphate (lysophosphatidic acid). This can be achieved by an sn-glycerol-3-phosphate acyltransferase that interacts either with a long-chain acyl-CoA or with an acyl-[acp]. The 1-acyl-sn-glycerol 3-phosphate is transformed into a 1,2-diacyl-sn-glycerol 3-phosphate (phosphatidic acid) through a 1-acylglycerol-3-phosphate O-acyltransferase. This compound is then converted into a CPD-diacylglycerol through a CTP phosphatidate cytididyltransferase. CPD-diacylglycerol can be transformed either into an L-1-phosphatidylserine or an L-1-phosphatidylglycerol-phosphate through a phosphatidylserine synthase or a phosphatidylglycerophosphate synthase, respectively. The L-1-phosphatidylserine transforms into L-1-phosphatidylethanolamine through a phosphatidylserine decarboxylase. On the other hand, L-1-phosphatidylglycerol-phosphate gets transformed into an L-1-phosphatidyl-glycerol through a phosphatidylglycerophosphatase. These 2 products combine to produce a cardiolipin and an ethanolamine. The L-1 phosphatidyl-glycerol can also interact with cardiolipin synthase resulting in a glycerol and a cardiolipin.

References
PMID 8041620, PMID 9278503, PMID 16738553, PMID 10074094, PMID 6251087, PMID 6997313, PMID 1557036, PMID 2995358, PMID 2002065, PMID 9205837, PMID 3042771, PMID 7610040, PMID 3003065, PMID 8195097, PMID 9097040, PMID 2846511, PMID 8940025